output_pathwaytools_HS (PaulineGHG/aucomana): photorespiration
Organism: an organism or community that the file does not name
4 reactions and 5 genes.

1. glycerate kinase
   D-glycerate + ATP -> H+ + 3-phospho-D-glycerate + ADP  (cytosol)
   Genes: (CP000802_1_3313) or (CP000802_1_0587)

2. serine hydroxymethyltransferase
   L-serine + a tetrahydrofolate <-> a 5,10-methylenetetrahydrofolate + glycine + H2O  (cytosol)
   Genes: CP000802_1_2694

3. glycine cleavage system H protein
   glycine + a tetrahydrofolate + NAD+ <-> a 5,10-methylenetetrahydrofolate + ammonium + CO2 + NADH  (cytosol)
   Genes: CP000802_1_3058

4. phosphoglycolate phosphatase
   H2O + 2-phosphoglycolate -> glycolate + phosphate  (cytosol)
   Genes: CP000802_1_3583

Genes: CP000802_1_3058, CP000802_1_3313, CP000802_1_0587, CP000802_1_2694, CP000802_1_3583